Metabolic pathways - Candidatus Methylopumilus universalis (part 2 of 3)
KEGG pathway muv01100
Organism: Candidatus Methylopumilus universalis (Prokaryotes > Bacteria > Betaproteobacteria > Methylopumilus)
Genes are placed on KEGG's reference pathway by orthology. The organism may not use every step.
Only part of this genome's gene assignments is listed here.

## Pentose phosphate pathway, non-oxidative phase, fructose-6P => ribose-5P (module M00007, complete in this genome)
2) D-Erythrose 4-phosphate + D-Fructose 6-phosphate <=> Sedoheptulose 7-phosphate + D-Glyceraldehyde 3-phosphate. Sedoheptulose 7-phosphate + D-Glyceraldehyde 3-phosphate <=> D-Erythrose 4-phosphate + D-Fructose 6-phosphate (R08575, EC 2.2.1.2). Catalysed by transaldolase: tal (FIT94_03820).
3) Sedoheptulose 7-phosphate + D-Glyceraldehyde 3-phosphate <=> D-Ribose 5-phosphate + D-Xylulose 5-phosphate (R01641, EC 2.2.1.1). Catalysed by transketolase: tkt.
4) D-Xylulose 5-phosphate <=> D-Ribulose 5-phosphate. Reaction R01529.
5) D-Ribulose 5-phosphate <=> D-Ribose 5-phosphate. D-Ribose 5-phosphate <=> D-Ribulose 5-phosphate (R01056, EC 5.3.1.6). Catalysed by ribose 5-phosphate isomerase A: rpiA (FIT94_00430), rpiA (FIT94_02955).

## Lipoic acid biosynthesis, plants and bacteria, octanoyl-ACP => dihydrolipoyl-E2/H (module M00881, complete in this genome)
1) Octanoyl-[acp] <=> [Lipoyl-carrier protein E2]-N6-octanoyl-L-lysine. Octanoyl-[acp] + Lipoyl-carrier protein E2 <=> [Lipoyl-carrier protein E2]-N6-octanoyl-L-lysine + Acyl-carrier protein (R12427, EC 2.3.1.181). Catalysed by lipoyl(octanoyl) transferase: lipB (FIT94_06145).
2) [Lipoyl-carrier protein E2]-N6-octanoyl-L-lysine <=> Enzyme N6-(dihydrolipoyl)lysine. [Lipoyl-carrier protein E2]-N6-octanoyl-L-lysine + [Fe-S] cluster scaffold protein carrying a [4Fe-4S]2+ cluster + 2 S-Adenosyl-L-methionine + 2 Reduced [2Fe-2S] ferredoxin + 8 H+ <=> Enzyme N6-(dihydrolipoyl)lysine + [Fe-S] cluster scaffold protein + 2 Hydrogen sulfide + 4 Fe2+ + 2 L-Methionine + 2 5'-Deoxyadenosine + 2 Oxidized [2Fe-2S] ferredoxin (R12423, EC 2.8.1.8). Catalysed by lipoyl synthase: lipA (FIT94_06150).
3) From the substrate of step 1: Octanoyl-[acp] <=> [Glycine cleavage system H]-N6-octanoyl-L-lysine. Octanoyl-[acp] + Glycine cleavage system H <=> [Glycine cleavage system H]-N6-octanoyl-L-lysine + Acyl-carrier protein (R12428, EC 2.3.1.181). Catalysed by lipoyl(octanoyl) transferase: lipB.
4) [Glycine cleavage system H]-N6-octanoyl-L-lysine <=> Dihydrolipoylprotein. [Glycine cleavage system H]-N6-octanoyl-L-lysine + [Fe-S] cluster scaffold protein carrying a [4Fe-4S]2+ cluster + 2 S-Adenosyl-L-methionine + 2 Reduced [2Fe-2S] ferredoxin + 8 H+ <=> Dihydrolipoylprotein + [Fe-S] cluster scaffold protein + 2 Hydrogen sulfide + 4 Fe2+ + 2 L-Methionine + 2 5'-Deoxyadenosine + 2 Oxidized [2Fe-2S] ferredoxin (R12424, EC 2.8.1.8). Catalysed by lipoyl synthase: lipA.

## PreQ1 biosynthesis, GTP => 7-Aminomethyl-7-deazaguanine (module M00988, complete in this genome)
1) GTP <=> Formamidopyrimidine nucleoside triphosphate. Reaction R00428.
2) Formamidopyrimidine nucleoside triphosphate <=> 2,5-Diaminopyrimidine nucleoside triphosphate. Reaction R05046.
3) 2,5-Diaminopyrimidine nucleoside triphosphate <=> 2,5-Diamino-6-(5'-triphosphoryl-3',4'-trihydroxy-2'-oxopentyl)-amino-4-oxopyrimidine. Reaction R05048.
4) 2,5-Diamino-6-(5'-triphosphoryl-3',4'-trihydroxy-2'-oxopentyl)-amino-4-oxopyrimidine <=> 7,8-Dihydroneopterin 3'-triphosphate. Reaction R04639.
5) 7,8-Dihydroneopterin 3'-triphosphate <=> 6-Carboxy-5,6,7,8-tetrahydropterin. 7,8-Dihydroneopterin 3'-triphosphate + H2O <=> 6-Carboxy-5,6,7,8-tetrahydropterin + Acetaldehyde + Triphosphate (R09959, EC 4.1.2.50). Catalysed by 6-pyruvoyltetrahydropterin/6-carboxytetrahydropterin synthase: queD (FIT94_03700).
6) 6-Carboxy-5,6,7,8-tetrahydropterin <=> 7-Carboxy-7-carbaguanine. 6-Carboxy-5,6,7,8-tetrahydropterin <=> 7-Carboxy-7-carbaguanine + Ammonia (R10002, EC 4.3.99.3). Catalysed by 7-carboxy-7-deazaguanine synthase: queE (FIT94_05835).
7) 7-Carboxy-7-carbaguanine <=> 7-Cyano-7-carbaguanine. 2 ATP + Ammonia + 7-Carboxy-7-carbaguanine <=> 2 AMP + 2 Diphosphate + 7-Cyano-7-carbaguanine (R09978, EC 6.3.4.20). Catalysed by 7-cyano-7-deazaguanine synthase: queC (FIT94_05830).
8) 7-Cyano-7-carbaguanine <=> 7-Aminomethyl-7-carbaguanine. 7-Aminomethyl-7-carbaguanine + 2 NADP+ <=> 7-Cyano-7-carbaguanine + 2 NADPH + 2 H+ (R07605, EC 1.7.1.13). Catalysed by 7-cyano-7-deazaguanine reductase: queF (FIT94_03585).

## Tryptophan biosynthesis, chorismate => tryptophan (module M00023, complete in this genome)
1) Chorismate <=> Anthranilate. Chorismate + Ammonia <=> Anthranilate + Pyruvate + H2O (R00985, EC 4.1.3.27). Catalysed by anthranilate synthase component II: FIT94_06040. Alternatively: Chorismate + L-Glutamine <=> Anthranilate + Pyruvate + L-Glutamate (R00986, EC 4.1.3.27). Catalysed by anthranilate synthase component II: FIT94_06040.
2) Anthranilate <=> N-(5-Phospho-D-ribosyl)anthranilate. Reaction R01073.
3) N-(5-Phospho-D-ribosyl)anthranilate <=> 1-(2-Carboxyphenylamino)-1-deoxy-D-ribulose 5-phosphate. Reaction R03509.
4) 1-(2-Carboxyphenylamino)-1-deoxy-D-ribulose 5-phosphate <=> Indoleglycerol phosphate. 1-(2-Carboxyphenylamino)-1-deoxy-D-ribulose 5-phosphate <=> Indoleglycerol phosphate + CO2 + H2O (R03508, EC 4.1.1.48). Catalysed by indole-3-glycerol phosphate synthase: trpC (FIT94_06030).
5) Indoleglycerol phosphate <=> L-Tryptophan. Reaction R02722.

## Biotin biosynthesis, pimeloyl-ACP/CoA => biotin (module M00123, complete in this genome)
1) Pimeloyl-[acyl-carrier protein] <=> 8-Amino-7-oxononanoate. Reaction R10124.
2) New starting compound: Pimeloyl-CoA <=> 8-Amino-7-oxononanoate. Reaction R03210.
3) 8-Amino-7-oxononanoate <=> 7,8-Diaminononanoate. S-Adenosyl-L-methionine + 8-Amino-7-oxononanoate <=> S-Adenosyl-4-methylthio-2-oxobutanoate + 7,8-Diaminononanoate (R03231, EC 2.6.1.62). Catalysed by adenosylmethionine---8-amino-7-oxononanoate aminotransferase: bioA (FIT94_01260).
4) 7,8-Diaminononanoate <=> Dethiobiotin. ATP + 7,8-Diaminononanoate + CO2 <=> ADP + Orthophosphate + Dethiobiotin (R03182, EC 6.3.3.3). Catalysed by dethiobiotin synthetase: bioD (FIT94_01680).
5) Dethiobiotin <=> Biotin. Dethiobiotin + Sulfur donor + 2 S-Adenosyl-L-methionine + 2 e- + 2 H+ <=> Biotin + 2 L-Methionine + 2 5'-Deoxyadenosine (R01078, EC 2.8.1.6). Catalysed by biotin synthase: bioB (FIT94_01660).

## Leucine biosynthesis, 2-oxoisovalerate => 2-oxoisocaproate (module M00432, complete in this genome)
1) 3-Methyl-2-oxobutanoic acid + Acetyl-CoA <=> alpha-Isopropylmalate. Reaction R01213.
2) alpha-Isopropylmalate => (2R,3S)-3-Isopropylmalate. alpha-Isopropylmalate <=> 2-Isopropylmaleate + H2O (R03968, EC 4.2.1.33). Catalysed by 3-isopropylmalate/(R)-2-methylmalate dehydratase large subunit: leuC (FIT94_03060); 3-isopropylmalate/(R)-2-methylmalate dehydratase small subunit: leuD (FIT94_03065). Then: (2R,3S)-3-Isopropylmalate <=> 2-Isopropylmaleate + H2O (R04001, EC 4.2.1.33). Catalysed by 3-isopropylmalate/(R)-2-methylmalate dehydratase large subunit: leuC; 3-isopropylmalate/(R)-2-methylmalate dehydratase small subunit: leuD.
3) (2R,3S)-3-Isopropylmalate <=> 4-Methyl-2-oxopentanoate. (2R,3S)-3-Isopropylmalate + NAD+ <=> (2S)-2-Isopropyl-3-oxosuccinate + NADH + H+ (R04426, EC 1.1.1.85). Catalysed by 3-isopropylmalate dehydrogenase: leuB (FIT94_03070). Then: 4-Methyl-2-oxopentanoate + CO2 <=> (2S)-2-Isopropyl-3-oxosuccinate (R01652). Non-enzymatic.

## Glutathione biosynthesis, glutamate => glutathione (module M00118, complete in this genome)
1) L-Glutamate <=> gamma-L-Glutamyl-L-cysteine. ATP + L-Glutamate + L-Cysteine <=> ADP + Orthophosphate + gamma-L-Glutamyl-L-cysteine (R00894, EC 6.3.2.2). Catalysed by glutamate---cysteine ligase: gshA (FIT94_06155).
2) gamma-L-Glutamyl-L-cysteine <=> Glutathione. ATP + gamma-L-Glutamyl-L-cysteine + Glycine <=> ADP + Orthophosphate + Glutathione (R00497, EC 6.3.2.3). Catalysed by glutathione synthase: gshB (FIT94_06160).

## Siroheme biosynthesis, glutamyl-tRNA => siroheme (module M00846, partly present)
1) L-Glutamyl-tRNA(Glu) <=> (S)-4-Amino-5-oxopentanoate. Reaction R04109.
2) (S)-4-Amino-5-oxopentanoate <=> 5-Aminolevulinate. Reaction R02272 (hemL), as in step 3 of module M00121.
3) 5-Aminolevulinate <=> Porphobilinogen. Reaction R00036 (hemB), as in step 4 of module M00121.
4) Porphobilinogen <=> Hydroxymethylbilane. Reaction R00084 (hemC), as in step 5 of module M00121.
5) Hydroxymethylbilane <=> Uroporphyrinogen III. Reaction R03165.
6) Uroporphyrinogen III <=> Precorrin 2. 2 S-Adenosyl-L-methionine + Uroporphyrinogen III <=> 2 S-Adenosyl-L-homocysteine + Precorrin 2 (R03194, EC 2.1.1.107). Catalysed by uroporphyrin-III C-methyltransferase / precorrin-2 dehydrogenase / sirohydrochlorin ferrochelatase: cobA (FIT94_04995).
7) Precorrin 2 <=> Sirohydrochlorin. Precorrin 2 + NAD+ <=> Sirohydrochlorin + NADH + H+ (R03947, EC 1.3.1.76). Catalysed by uroporphyrin-III C-methyltransferase / precorrin-2 dehydrogenase / sirohydrochlorin ferrochelatase: cobA.
8) Sirohydrochlorin <=> Siroheme. Siroheme + 2 H+ <=> Fe2+ + Sirohydrochlorin (R02864, EC 4.99.1.4). Catalysed by uroporphyrin-III C-methyltransferase / precorrin-2 dehydrogenase / sirohydrochlorin ferrochelatase: cobA.

## C5 isoprenoid biosynthesis, non-mevalonate pathway (module M00096, partly present)
1) D-Glyceraldehyde 3-phosphate + Pyruvate <=> 1-Deoxy-D-xylulose 5-phosphate. Pyruvate + D-Glyceraldehyde 3-phosphate <=> 1-Deoxy-D-xylulose 5-phosphate + CO2 (R05636, EC 2.2.1.7). Catalysed by 1-deoxy-D-xylulose-5-phosphate synthase: FIT94_01795.
2) 1-Deoxy-D-xylulose 5-phosphate <=> 2-C-Methyl-D-erythritol 4-phosphate. Reaction R05688.
3) 2-C-Methyl-D-erythritol 4-phosphate <=> 4-(Cytidine 5'-diphospho)-2-C-methyl-D-erythritol. Reaction R05633.
4) 4-(Cytidine 5'-diphospho)-2-C-methyl-D-erythritol <=> 2-Phospho-4-(cytidine 5'-diphospho)-2-C-methyl-D-erythritol. 4-(Cytidine 5'-diphospho)-2-C-methyl-D-erythritol + ATP <=> 2-Phospho-4-(cytidine 5'-diphospho)-2-C-methyl-D-erythritol + ADP (R05634, EC 2.7.1.148). Catalysed by 4-diphosphocytidyl-2-C-methyl-D-erythritol kinase: ispE (FIT94_04940).
5) 2-Phospho-4-(cytidine 5'-diphospho)-2-C-methyl-D-erythritol <=> 2-C-Methyl-D-erythritol 2,4-cyclodiphosphate. Reaction R05637.
6) 2-C-Methyl-D-erythritol 2,4-cyclodiphosphate <=> 1-Hydroxy-2-methyl-2-butenyl 4-diphosphate. 2-C-Methyl-D-erythritol 2,4-cyclodiphosphate + 2 Reduced ferredoxin <=> 1-Hydroxy-2-methyl-2-butenyl 4-diphosphate + H2O + 2 Oxidized ferredoxin (R08689, EC 1.17.7.1). Catalysed by (E)-4-hydroxy-3-methylbut-2-enyl-diphosphate synthase: ispG (FIT94_03995). Alternatively: 1-Hydroxy-2-methyl-2-butenyl 4-diphosphate + H2O + Oxidized flavodoxin <=> 2-C-Methyl-D-erythritol 2,4-cyclodiphosphate + Reduced flavodoxin (R10859, EC 1.17.7.3). Catalysed by (E)-4-hydroxy-3-methylbut-2-enyl-diphosphate synthase: ispG.
7) 1-Hydroxy-2-methyl-2-butenyl 4-diphosphate <=> Isopentenyl diphosphate. 1-Hydroxy-2-methyl-2-butenyl 4-diphosphate + 2 Reduced ferredoxin + 2 H+ <=> Isopentenyl diphosphate + 2 Oxidized ferredoxin + H2O (R05884, EC 1.17.7.4). Catalysed by 4-hydroxy-3-methylbut-2-en-1-yl diphosphate reductase: ispH (FIT94_06190).
8) Isopentenyl diphosphate <=> Dimethylallyl diphosphate. Reaction R01123.

## Guanine ribonucleotide biosynthesis, IMP => GDP,GTP (module M00050, partly present)
1) IMP <=> Xanthosine 5'-phosphate. IMP + NAD+ + H2O <=> Xanthosine 5'-phosphate + NADH + H+ (R01130, EC 1.1.1.205). Catalysed by IMP dehydrogenase: guaB (FIT94_04230).
2) Xanthosine 5'-phosphate <=> GMP. ATP + Xanthosine 5'-phosphate + Ammonia <=> AMP + Diphosphate + GMP (R01230, EC 6.3.5.2). Catalysed by GMP synthase (glutamine-hydrolysing): guaA (FIT94_04235). Alternatively: ATP + Xanthosine 5'-phosphate + L-Glutamine + H2O <=> AMP + Diphosphate + GMP + L-Glutamate (R01231, EC 6.3.5.2). Catalysed by GMP synthase (glutamine-hydrolysing): guaA.
3) GMP <=> GDP. Reaction R00332.
4) GDP <=> GTP. ATP + GDP <=> ADP + GTP (R00330, EC 2.7.4.6). Catalysed by nucleoside-diphosphate kinase: FIT94_04005.

## Deoxyribonucleotide biosynthesis, ADP/GDP/CDP/UDP => dATP/dGTP/dCTP/dUTP (module M00053, partly present)
1) ADP <=> dADP. Reaction R02017.
2) dADP <=> dATP. ATP + dADP <=> ADP + dATP (R01137, EC 2.7.4.6). Catalysed by nucleoside-diphosphate kinase: FIT94_04005.
3) New starting compound: GDP <=> dGDP. Reaction R02019.
4) dGDP <=> dGTP. ATP + dGDP <=> ADP + dGTP (R01857, EC 2.7.4.6). Catalysed by nucleoside-diphosphate kinase: FIT94_04005.
5) New starting compound: CDP <=> dCDP. Reaction R02024.
6) dCDP <=> dCTP. ATP + dCDP <=> ADP + dCTP (R02326, EC 2.7.4.6). Catalysed by nucleoside-diphosphate kinase: FIT94_04005.
7) New starting compound: UDP <=> dUDP. Reaction R02018.
8) dUDP <=> dUTP. ATP + dUDP <=> ADP + dUTP (R02331, EC 2.7.4.6). Catalysed by nucleoside-diphosphate kinase: FIT94_04005.

## NAD biosynthesis, aspartate => quinolinate => NAD (module M00115, partly present)
1) L-Aspartate <=> Iminoaspartate. L-Aspartate + Oxygen <=> Iminoaspartate + Hydrogen peroxide (R00481, EC 1.4.3.16). Catalysed by L-aspartate oxidase: nadB (FIT94_04530).
2) Iminoaspartate <=> Quinolinate. Quinolinate + 2 H2O + Orthophosphate <=> Iminoaspartate + Glycerone phosphate (R04292, EC 2.5.1.72). Catalysed by quinolinate synthase: nadA (FIT94_06200).
3) Quinolinate <=> Nicotinate D-ribonucleotide. Nicotinate D-ribonucleotide + Diphosphate + CO2 <=> Quinolinate + 5-Phospho-alpha-D-ribose 1-diphosphate (R03348, EC 2.4.2.19). Catalysed by nicotinate-nucleotide pyrophosphorylase (carboxylating): nadC (FIT94_01850).
4) Nicotinate D-ribonucleotide <=> Deamino-NAD+. ATP + Nicotinate D-ribonucleotide <=> Diphosphate + Deamino-NAD+ (R03005, EC 2.7.7.18). Catalysed by nicotinate-nucleotide adenylyltransferase: nadD (FIT94_01685).
5) Deamino-NAD+ <=> NAD+. Reaction R00189 or R00257.

## Pyridoxal phosphate biosynthesis, erythrose-4P => pyridoxal-P (module M00124, partly present)
1) D-Erythrose 4-phosphate <=> 4-Phospho-D-erythronate. Reaction R01825.
2) 4-Phospho-D-erythronate <=> 2-Oxo-3-hydroxy-4-phosphobutanoate. Reaction R04210.
3) 2-Oxo-3-hydroxy-4-phosphobutanoate <=> O-Phospho-4-hydroxy-L-threonine. O-Phospho-4-hydroxy-L-threonine + 2-Oxoglutarate <=> 2-Oxo-3-hydroxy-4-phosphobutanoate + L-Glutamate (R05085, EC 2.6.1.52). Catalysed by phosphoserine aminotransferase: serC (FIT94_03145).
4) O-Phospho-4-hydroxy-L-threonine <=> 2-Amino-3-oxo-4-phosphonooxybutyrate. O-Phospho-4-hydroxy-L-threonine + NAD+ <=> 2-Amino-3-oxo-4-phosphonooxybutyrate + NADH + H+ (R05681, EC 1.1.1.262). Catalysed by 4-hydroxythreonine-4-phosphate dehydrogenase: pdxA (FIT94_01720).
5) 2-Amino-3-oxo-4-phosphonooxybutyrate <=> 3-Amino-2-oxopropyl phosphate. 2-Amino-3-oxo-4-phosphonooxybutyrate <=> 3-Amino-2-oxopropyl phosphate + CO2 (R07406, EC 1.1.1.262). Catalysed by 4-hydroxythreonine-4-phosphate dehydrogenase: pdxA.
6) 3-Amino-2-oxopropyl phosphate <=> Pyridoxine phosphate. 3-Amino-2-oxopropyl phosphate + 1-Deoxy-D-xylulose 5-phosphate <=> Pyridoxine phosphate + Orthophosphate + 2 H2O (R05838, EC 2.6.99.2). Catalysed by pyridoxine 5-phosphate synthase: pdxJ (FIT94_04475).
7) Pyridoxine phosphate <=> Pyridoxal phosphate. Reaction R00278.

## Adenine ribonucleotide degradation, AMP => Urate (module M00958, partly present)
1) AMP <=> IMP. Reaction R00181.
2) IMP <=> Inosine. IMP + H2O <=> Inosine + Orthophosphate (R01126, EC 3.1.3.5). Catalysed by 5'/3'-nucleotidase: surE (FIT94_02160).
3) From the substrate of step 1: AMP <=> Adenosine. AMP + H2O <=> Adenosine + Orthophosphate (R00183, EC 3.1.3.5). Catalysed by 5'/3'-nucleotidase: surE.
4) Adenosine <=> Inosine. Adenosine + H2O <=> Inosine + Ammonia (R01560, EC 3.5.4.4). Catalysed by purine-nucleoside/S-methyl-5'-thioadenosine phosphorylase / adenosine deaminase: pgeF (FIT94_03950).
5) Inosine <=> Hypoxanthine. Inosine + Orthophosphate <=> Hypoxanthine + alpha-D-Ribose 1-phosphate (R01863, EC 2.4.2.1). Catalysed by purine-nucleoside/S-methyl-5'-thioadenosine phosphorylase / adenosine deaminase: pgeF.
6) Hypoxanthine <=> Xanthine. Reaction R01768 or R01769.
7) Xanthine <=> Urate. Reaction R02103 or R02107.

## Isoleucine biosynthesis, pyruvate => 2-oxobutanoate (module M00535, partly present)
1) Pyruvate <=> (R)-2-Methylmalate. Reaction R07399.
2) (R)-2-Methylmalate <=> 2-Methylmaleate. (R)-2-Methylmalate <=> 2-Methylmaleate + H2O (R03896, EC 4.2.1.35). Catalysed by 3-isopropylmalate/(R)-2-methylmalate dehydratase large subunit: leuC; 3-isopropylmalate/(R)-2-methylmalate dehydratase small subunit: leuD.
3) 2-Methylmaleate <=> D-erythro-3-Methylmalate. 2-Methylmaleate + H2O <=> D-erythro-3-Methylmalate (R03898, EC 4.2.1.35). Catalysed by 3-isopropylmalate/(R)-2-methylmalate dehydratase large subunit: leuC; 3-isopropylmalate/(R)-2-methylmalate dehydratase small subunit: leuD.
4) D-erythro-3-Methylmalate <=> 2-Oxobutanoate. 2-Oxobutanoate + CO2 + NADH + H+ <=> D-erythro-3-Methylmalate + NAD+ (R00994, EC 1.1.1.85). Catalysed by 3-isopropylmalate dehydrogenase: leuB.

## Ornithine-ammonia cycle (module M00978, partly present)
1) Ammonia <=> L-Glutamine. Reaction R00253.
2) L-Glutamine <=> Carbamoyl phosphate. 2 ATP + L-Glutamine + HCO3- + H2O <=> 2 ADP + Orthophosphate + L-Glutamate + Carbamoyl phosphate (R00575, EC 6.3.5.5). Catalysed by carbamoyl-phosphate synthase large subunit: carB (FIT94_04730); carbamoyl-phosphate synthase small subunit: carA (FIT94_04735).
3) Carbamoyl phosphate <=> L-Citrulline. Carbamoyl phosphate + L-Ornithine <=> Orthophosphate + L-Citrulline (R01398, EC 2.1.3.3). Catalysed by ornithine carbamoyltransferase: argF (FIT94_03040).
4) L-Citrulline <=> N-(L-Arginino)succinate. Reaction R01954.
5) N-(L-Arginino)succinate <=> L-Arginine. N-(L-Arginino)succinate <=> Fumarate + L-Arginine (R01086, EC 4.3.2.1). Catalysed by argininosuccinate lyase: argH (FIT94_00090).
6) L-Arginine <=> CO2 + Ammonia. Reaction R13308.

## Serine biosynthesis, glycerate-3P => serine (module M00020, partly present)
1) 3-Phospho-D-glycerate <=> 3-Phosphonooxypyruvate. Reaction R01513.
2) 3-Phosphonooxypyruvate <=> O-Phospho-L-serine. O-Phospho-L-serine + 2-Oxoglutarate <=> 3-Phosphonooxypyruvate + L-Glutamate (R04173, EC 2.6.1.52). Catalysed by phosphoserine aminotransferase: serC.
3) O-Phospho-L-serine <=> L-Serine. O-Phospho-L-serine + H2O <=> L-Serine + Orthophosphate (R00582, EC 3.1.3.3). Catalysed by phosphoserine phosphatase: serB (FIT94_01975).

## Adenine ribonucleotide biosynthesis, IMP => ADP,ATP (module M00049, partly present)
1) IMP <=> N6-(1,2-Dicarboxyethyl)-AMP. Reaction R01135.
2) N6-(1,2-Dicarboxyethyl)-AMP <=> AMP. N6-(1,2-Dicarboxyethyl)-AMP <=> Fumarate + AMP (R01083, EC 4.3.2.2). Catalysed by adenylosuccinate lyase: purB.
3) AMP => ADP. Reaction R00127 or R00333.
4) ADP <=> ATP. ATP + NDP <=> ADP + Nucleoside triphosphate (R00331, EC 2.7.4.6). Catalysed by nucleoside-diphosphate kinase: FIT94_04005.

## UDP-Glc biosynthesis, Glc => UDP-Glc (module M00549, partly present)
1) alpha-D-Glucose <=> alpha-D-Glucose 6-phosphate. Reaction R01786 or R02189.
2) alpha-D-Glucose 6-phosphate <=> D-Glucose 1-phosphate. D-Glucose 1-phosphate <=> alpha-D-Glucose 6-phosphate (R00959, EC 5.4.2.2). Catalysed by phosphomannomutase / phosphoglucomutase: FIT94_02675.
3) D-Glucose 1-phosphate <=> UDP-glucose. UTP + D-Glucose 1-phosphate <=> Diphosphate + UDP-glucose (R00289, EC 2.7.7.9). Catalysed by UTP--glucose-1-phosphate uridylyltransferase: galU (FIT94_03260).

## Guanine ribonucleotide degradation, GMP => Urate (module M00959, partly present)
1) GMP <=> Guanosine. GMP + H2O <=> Guanosine + Orthophosphate (R01227, EC 3.1.3.5). Catalysed by 5'/3'-nucleotidase: surE.
2) Guanosine <=> Guanine. Guanosine + Orthophosphate <=> Guanine + alpha-D-Ribose 1-phosphate (R02147, EC 2.4.2.1). Catalysed by purine-nucleoside/S-methyl-5'-thioadenosine phosphorylase / adenosine deaminase: pgeF.
3) Guanine <=> Xanthine. Reaction R01676.
4) Xanthine <=> Urate. Reaction R02103 or R02107.

## dTDP-6-deoxy-L-Tal biosynthesis, Glc-1P => dTDP-6-deoxy-L-Tal (module M01022, partly present)
1) D-Glucose 1-phosphate <=> dTDP-glucose. Reaction R02328.
2) dTDP-glucose <=> dTDP-4-oxo-6-deoxy-D-glucose. dTDP-glucose <=> dTDP-4-oxo-6-deoxy-D-glucose + H2O (R06513, EC 4.2.1.46). Catalysed by dTDP-glucose 4,6-dehydratase: rfbB (FIT94_04165).
3) dTDP-4-oxo-6-deoxy-D-glucose <=> dTDP-4-dehydro-beta-L-rhamnose (R06514, EC 5.1.3.13). Catalysed by dTDP-4-dehydrorhamnose 3,5-epimerase: rfbC (FIT94_04155).
4) dTDP-4-dehydro-beta-L-rhamnose <=> dTDP-6-deoxy-beta-L-talose. Reaction R10190 or R02776.

## Zeaxanthin biosynthesis, lycopene => beta-carotene => zeaxanthin (module M01045, partly present)
1) Lycopene <=> gamma-Carotene (R05341, EC 5.5.1.19). Catalysed by lycopene beta-cyclase: FIT94_02580.
2) gamma-Carotene <=> beta-Carotene (R03824, EC 5.5.1.19). Catalysed by lycopene beta-cyclase: FIT94_02580.
3) beta-Carotene => beta-Cryptoxanthin. Reaction R07558.
4) beta-Cryptoxanthin => Zeaxanthin. Reaction R07559.

## Further reactions
- Acetyl-CoA <=> Malonyl-CoA. ATP + Acetyl-CoA + HCO3- <=> ADP + Orthophosphate + Malonyl-CoA (R00742, EC 6.4.1.2). Catalysed by acetyl-CoA carboxylase, biotin carboxylase subunit: accC (FIT94_00035); acetyl-CoA carboxylase carboxyl transferase subunit alpha: FIT94_04315; acetyl-CoA carboxylase biotin carboxyl carrier protein: FIT94_00040.
- Malonyl-CoA + Acyl-carrier protein <=> Malonyl-[acyl-carrier protein]. Malonyl-CoA + Acyl-carrier protein <=> CoA + Malonyl-[acyl-carrier protein] (R01626, EC 2.3.1.39). Catalysed by [acyl-carrier-protein] S-malonyltransferase: fabD (FIT94_03500).
- Pyruvate <=> Oxaloacetate. ATP + Pyruvate + HCO3- <=> ADP + Orthophosphate + Oxaloacetate (R00344, EC 6.4.1.1). Catalysed by pyruvate carboxylase subunit B: oadA (FIT94_03470).
- Succinate <=> Succinyl-CoA. ATP + Succinate + CoA <=> ADP + Orthophosphate + Succinyl-CoA (R00405, EC 6.2.1.5). Catalysed by succinyl-CoA synthetase alpha subunit: sucD (FIT94_01965); succinyl-CoA synthetase beta subunit: sucC (FIT94_01970).
- 2-Oxoglutarate <=> L-Glutamate. L-Glutamate + NADP+ + H2O <=> 2-Oxoglutarate + Ammonia + NADPH + H+ (R00248, EC 1.4.1.13). Catalysed by glutamate synthase (NADPH) large chain: FIT94_06480.
- 3-Phospho-D-glyceroyl phosphate <=> D-Glyceraldehyde 3-phosphate. D-Glyceraldehyde 3-phosphate + Orthophosphate + NAD+ <=> 3-Phospho-D-glyceroyl phosphate + NADH + H+ (R01061, EC 1.2.1.12). Catalysed by glyceraldehyde 3-phosphate dehydrogenase (phosphorylating): gap (FIT94_05370).
- D-Glyceraldehyde 3-phosphate <=> Glycerone phosphate (R01015, EC 5.3.1.1). Catalysed by triosephosphate isomerase (TIM): FIT94_02230.
- 7,8-Dihydroneopterin 3'-triphosphate <=> Dihydroneopterin phosphate. 7,8-Dihydroneopterin 3'-triphosphate + H2O <=> Dihydroneopterin phosphate + Diphosphate (R04638, EC 3.6.1.67). Catalysed by dihydroneopterin triphosphate diphosphatase: nudB (FIT94_06195).
- 6-(Hydroxymethyl)-7,8-dihydropterin <=> 6-Hydroxymethyl-7,8-dihydropterin diphosphate. ATP + 6-(Hydroxymethyl)-7,8-dihydropterin <=> AMP + 6-Hydroxymethyl-7,8-dihydropterin diphosphate (R03503, EC 2.7.6.3). Catalysed by 2-amino-4-hydroxy-6-hydroxymethyldihydropteridine diphosphokinase: folK (FIT94_05085).
- 6-(Hydroxymethyl)-7,8-dihydropterin <=> Dihydropteroate. 6-(Hydroxymethyl)-7,8-dihydropterin + 4-Aminobenzoate <=> Dihydropteroate + H2O (R03066, EC 2.5.1.15). Catalysed by dihydropteroate synthase: folP (FIT94_04700).
- 6-Hydroxymethyl-7,8-dihydropterin diphosphate <=> Dihydropteroate. 6-Hydroxymethyl-7,8-dihydropterin diphosphate + 4-Aminobenzoate <=> Diphosphate + Dihydropteroate (R03067, EC 2.5.1.15). Catalysed by dihydropteroate synthase: folP.
- Dihydropteroate <=> Dihydrofolate. ATP + Dihydropteroate + L-Glutamate <=> ADP + Orthophosphate + Dihydrofolate (R02237, EC 6.3.2.12, 6.3.2.17). Catalysed by dihydrofolate synthase / folylpolyglutamate synthase: folC (FIT94_03115).
- 5'-Methylthioadenosine <=> S-Methyl-5-thio-D-ribose 1-phosphate. 5'-Methylthioadenosine + Orthophosphate <=> Adenine + S-Methyl-5-thio-D-ribose 1-phosphate (R01402, EC 2.4.2.28). Catalysed by purine-nucleoside/S-methyl-5'-thioadenosine phosphorylase / adenosine deaminase: pgeF.
- 15-cis-Phytoene <=> all-trans-Phytofluene. 15-cis-Phytoene + Acceptor <=> all-trans-Phytofluene + Reduced acceptor (R09692, EC 1.3.99.28, 1.3.99.29, 1.3.99.31). Catalysed by phytoene desaturase: crtI (FIT94_02570).
- all-trans-Phytofluene <=> all-trans-zeta-Carotene. all-trans-Phytofluene + Acceptor <=> all-trans-zeta-Carotene + Reduced acceptor (R04787, EC 1.3.99.28, 1.3.99.29, 1.3.99.31). Catalysed by phytoene desaturase: crtI.
- all-trans-zeta-Carotene <=> all-trans-Neurosporene. all-trans-zeta-Carotene + Reduced acceptor + Oxygen <=> all-trans-Neurosporene + 2 H2O + Acceptor (R04798, EC 1.3.99.26, 1.3.99.28, 1.3.99.31). Catalysed by phytoene desaturase: crtI.
- all-trans-Neurosporene <=> Lycopene. all-trans-Neurosporene + Reduced acceptor + Oxygen <=> Lycopene + Acceptor + 2 H2O (R04800, EC 1.3.99.26, 1.3.99.31). Catalysed by phytoene desaturase: crtI.
- UDP-N-acetyl-alpha-D-glucosamine <=> UDP-3-O-(3-hydroxytetradecanoyl)-N-acetylglucosamine. (3R)-3-Hydroxytetradecanoyl-[acyl-carrier protein] + UDP-N-acetyl-alpha-D-glucosamine <=> Acyl-carrier protein + UDP-3-O-(3-hydroxytetradecanoyl)-N-acetylglucosamine (R04567, EC 2.3.1.129). Catalysed by UDP-N-acetylglucosamine acyltransferase: lpxA (FIT94_03445).
- UDP-3-O-(3-hydroxytetradecanoyl)-D-glucosamine <=> UDP-2,3-bis(3-hydroxytetradecanoyl)glucosamine. UDP-3-O-(3-hydroxytetradecanoyl)-D-glucosamine + (3R)-3-Hydroxytetradecanoyl-[acyl-carrier protein] <=> UDP-2,3-bis(3-hydroxytetradecanoyl)glucosamine + Acyl-carrier protein (R04550, EC 2.3.1.191). Catalysed by UDP-3-O-[3-hydroxymyristoyl] glucosamine N-acyltransferase: lpxD (FIT94_03435).
- UDP-2,3-bis(3-hydroxytetradecanoyl)glucosamine + Lipid X <=> Lipid A disaccharide. UDP-2,3-bis(3-hydroxytetradecanoyl)glucosamine + Lipid X <=> UDP + Lipid A disaccharide (R04606, EC 2.4.1.182). Catalysed by lipid-A-disaccharide synthase: lpxB (FIT94_03450).
- Glycine <=> Ammonia. Glycine + Tetrahydrofolate + NAD+ <=> 5,10-Methylenetetrahydrofolate + Ammonia + CO2 + NADH + H+ (R01221, EC 1.4.1.27). Catalysed by dihydrolipoyl dehydrogenase: lpdA (FIT94_04410); glycine cleavage system H protein: gcvH (FIT94_00695).
- GTP <=> 2,5-Diamino-6-(5-phospho-D-ribosylamino)pyrimidin-4(3H)-one. GTP + 4 H2O <=> Formate + 2,5-Diamino-6-(5-phospho-D-ribosylamino)pyrimidin-4(3H)-one + 2 Orthophosphate (R00425, EC 3.5.4.25). Catalysed by 3,4-dihydroxy 2-butanone 4-phosphate synthase / GTP cyclohydrolase II: ribB (FIT94_01900).
- 2,5-Diamino-6-(5-phospho-D-ribosylamino)pyrimidin-4(3H)-one <=> 5-Amino-6-(5'-phosphoribosylamino)uracil. 2,5-Diamino-6-(5-phospho-D-ribosylamino)pyrimidin-4(3H)-one + H2O <=> 5-Amino-6-(5'-phosphoribosylamino)uracil + Ammonia (R03459, EC 3.5.4.26). Catalysed by diaminohydroxyphosphoribosylaminopyrimidine deaminase / 5-amino-6-(5-phosphoribosylamino)uracil reductase: ribD (FIT94_02695).
- 5-Amino-6-(5'-phosphoribosylamino)uracil <=> 5-Amino-6-(5'-phospho-D-ribitylamino)uracil. 5-Amino-6-(5'-phospho-D-ribitylamino)uracil + NADP+ <=> 5-Amino-6-(5'-phosphoribosylamino)uracil + NADPH + H+ (R03458, EC 1.1.1.193). Catalysed by diaminohydroxyphosphoribosylaminopyrimidine deaminase / 5-amino-6-(5-phosphoribosylamino)uracil reductase: ribD.
- D-Ribulose 5-phosphate <=> L-3,4-Dihydroxybutan-2-one 4-phosphate. D-Ribulose 5-phosphate <=> L-3,4-Dihydroxybutan-2-one 4-phosphate + Formate (R07281, EC 4.1.99.12). Catalysed by 3,4-dihydroxy 2-butanone 4-phosphate synthase / GTP cyclohydrolase II: ribB.
- 1-Deoxy-D-xylulose 5-phosphate + Iminoglycine + Thiocarboxy-[sulfur-carrier protein] <=> 2-[(2R,5Z)-2-Carboxy-4-methylthiazol-5(2H)-ylidene]ethyl phosphate. 1-Deoxy-D-xylulose 5-phosphate + Iminoglycine + Thiocarboxy-[sulfur-carrier protein] <=> 2-[(2R,5Z)-2-Carboxy-4-methylthiazol-5(2H)-ylidene]ethyl phosphate + Sulfur-carrier protein + 2 H2O (R10247, EC 2.8.1.10). Catalysed by thiazole synthase: FIT94_06270.
- Aminoimidazole ribotide <=> 4-Amino-2-methyl-5-(phosphooxymethyl)pyrimidine. Aminoimidazole ribotide + S-Adenosyl-L-methionine <=> 4-Amino-2-methyl-5-(phosphooxymethyl)pyrimidine + 5'-Deoxyadenosine + L-Methionine + Formate + CO (R03472, EC 4.1.99.17). Catalysed by phosphomethylpyrimidine synthase: thiC (FIT94_06325).
- Thiamin monophosphate <=> Thiamin diphosphate. ATP + Thiamin monophosphate <=> ADP + Thiamin diphosphate (R00617, EC 2.7.4.16). Catalysed by thiamine-monophosphate kinase: thiL (FIT94_05150).
- 2-Polyprenyl-6-hydroxyphenol <=> 2-Polyprenyl-6-methoxyphenol. 2-Polyprenyl-6-hydroxyphenol + S-Adenosyl-L-methionine <=> 2-Polyprenyl-6-methoxyphenol + S-Adenosyl-L-homocysteine (R08769, EC 2.1.1.222). Catalysed by 2-polyprenyl-6-hydroxyphenyl methylase / 3-demethylubiquinone-9 3-methyltransferase: ubiG (FIT94_03895).
